One subsystem of output_orthofinder_from_IAI1 (PaulineGHG/aucomana), a genome-scale metabolic model of an organism or community that the file does not name: 4 reactions and 5 genes.

1. Acetyl-CoA acetyltransferase
   2 acetyl-CoA <-> CoA + acetoacetyl-CoA  (cytosol)
   Genes: (EC042_4223) or (EC042_2582) or (EC042_3042)

2. putative 3-hydroxyacyl-CoA dehydrogenase
   (S)-3-hydroxybutanoyl-CoA + NAD+ <-> acetoacetyl-CoA + NADH + H+  (cytosol)
   Genes: (EC042_2581) or (EC042_4224)

3. Acetyl-CoA acetyltransferase
   butanoyl-CoA + acetyl-CoA <-> 3-oxohexanoyl-CoA + CoA  (cytosol)
   Genes: (EC042_4223) or (EC042_2582) or (EC042_3042)

4. putative 3-hydroxyacyl-CoA dehydrogenase
   (S)-3-hydroxyhexanoyl-CoA + NAD+ <-> 3-oxohexanoyl-CoA + NADH + H+  (cytosol)
   Genes: (EC042_2581) or (EC042_4224)

Subsystem: pyruvate fermentation to hexanol (engineered)